Pathway: Ubiquinone and other terpenoid-quinone biosynthesis - Erythrobacter sp. 3-20A1M
KEGG pathway eryz00130
Organism: Erythrobacter sp. 3-20A1M (Prokaryotes > Bacteria > Alphaproteobacteria > Erythrobacter)
The steps and any description are KEGG's general ones. This genome's genes are matched to them by orthology.
Only part of this genome's gene assignments is listed here.
Class: Metabolism > Metabolism of cofactors and vitamins

Ubiquinone biosynthesis, prokaryotes, chorismate (+ polyprenyl-PP) => ubiquinol (module M00117, partly present):
(1) Chorismate <=> 4-Hydroxybenzoate. Reaction R01302.
(2) 4-Hydroxybenzoate + all-trans-Polyprenyl diphosphate => 4-Hydroxy-3-polyprenylbenzoate. all-trans-Polyprenyl diphosphate + 4-Hydroxybenzoate <=> 4-Hydroxy-3-polyprenylbenzoate + Diphosphate (R05000, EC 2.5.1.39). Catalysed by 4-hydroxybenzoate polyprenyltransferase: F7D01_11355.
(3) 4-Hydroxy-3-polyprenylbenzoate => 2-Polyprenylphenol. Reaction R04985.
(4) 2-Polyprenylphenol => 2-Polyprenyl-6-hydroxyphenol. Reaction R08768.
(5) 2-Polyprenyl-6-hydroxyphenol => 2-Polyprenyl-6-methoxyphenol. 2-Polyprenyl-6-hydroxyphenol + S-Adenosyl-L-methionine <=> 2-Polyprenyl-6-methoxyphenol + S-Adenosyl-L-homocysteine (R08769, EC 2.1.1.222). Catalysed by 2-polyprenyl-6-hydroxyphenyl methylase / 3-demethylubiquinone-9 3-methyltransferase: ubiG (F7D01_09170).
(6) 2-Polyprenyl-6-methoxyphenol => 2-Methoxy-6-all-trans-polyprenyl-1,4-benzoquinol. Reaction R12658.
(7) 2-Methoxy-6-all-trans-polyprenyl-1,4-benzoquinol => 5-Methoxy-2-methyl-3-(all-trans-polyprenyl)benzene-1,4-diol. S-Adenosyl-L-methionine + 2-Methoxy-6-all-trans-polyprenyl-1,4-benzoquinol <=> S-Adenosyl-L-homocysteine + 5-Methoxy-2-methyl-3-(all-trans-polyprenyl)benzene-1,4-diol (R09737, EC 2.1.1.201). Catalysed by demethylmenaquinone methyltransferase / 2-methoxy-6-polyprenyl-1,4-benzoquinol methylase: F7D01_08855.
(8) 5-Methoxy-2-methyl-3-(all-trans-polyprenyl)benzene-1,4-diol => 3-Demethylubiquinol. 5-Methoxy-2-methyl-3-(all-trans-polyprenyl)benzene-1,4-diol + Reduced acceptor + Oxygen <=> 3-Demethylubiquinol + Acceptor + H2O (R12067, EC 1.14.99.60). Catalysed by 3-demethoxyubiquinol 3-hydroxylase: F7D01_06770.
(9) 3-Demethylubiquinol => Ubiquinol. S-Adenosyl-L-methionine + 3-Demethylubiquinol <=> S-Adenosyl-L-homocysteine + Ubiquinol (R12657, EC 2.1.1.64). Catalysed by 2-polyprenyl-6-hydroxyphenyl methylase / 3-demethylubiquinone-9 3-methyltransferase: ubiG.

Further reactions:
* Demethylmenaquinol => Menaquinol. Demethylmenaquinol + S-Adenosyl-L-methionine <=> Menaquinol + S-Adenosyl-L-homocysteine (R09736, EC 2.1.1.163). Catalysed by demethylmenaquinone methyltransferase / 2-methoxy-6-polyprenyl-1,4-benzoquinol methylase: F7D01_08855.
* Phylloquinone => Phylloquinol. Phylloquinone + NADH + H+ <=> Phylloquinol + NAD+ (R03816, EC 1.6.5.2). Catalysed by NAD(P)H dehydrogenase (quinone): wrbA (F7D01_03915); NAD(P)H dehydrogenase (quinone): F7D01_10460.
* Links 2-Polyprenyl-3-methyl-6-methoxy-1,4-benzoquinone and 2-Polyprenyl-3-methyl-5-hydroxy-6-methoxy-1,4-benzoquinone. 2-Polyprenyl-3-methyl-6-methoxy-1,4-benzoquinone + Reduced acceptor + Oxygen <=> 2-Polyprenyl-3-methyl-5-hydroxy-6-methoxy-1,4-benzoquinone + Acceptor + H2O (R08775, EC 1.14.13.-). Catalysed by 3-demethoxyubiquinol 3-hydroxylase: F7D01_06770.
* Menaquinone => Menaquinol. Menaquinone + H+ + NADH <=> Menaquinol + NAD+ (R02964, EC 1.6.5.2). Catalysed by NAD(P)H dehydrogenase (quinone): wrbA; NAD(P)H dehydrogenase (quinone): F7D01_10460.
* 3-(4-Hydroxyphenyl)pyruvate => Homogentisate. 3-(4-Hydroxyphenyl)pyruvate + Oxygen <=> Homogentisate + CO2 (R02521, EC 1.13.11.27). Catalysed by 4-hydroxyphenylpyruvate dioxygenase: hppD (F7D01_14505).
* 2-Polyprenyl-6-methoxy-1,4-benzoquinone + S-Adenosyl-L-methionine <=> 2-Polyprenyl-3-methyl-6-methoxy-1,4-benzoquinone + S-Adenosyl-L-homocysteine (R08774). Catalysed by demethylmenaquinone methyltransferase / 2-methoxy-6-polyprenyl-1,4-benzoquinol methylase: F7D01_08855.
